One subsystem of Theobroma_cacao_SEED_model (dengxiao01/model_contorl), a genome-scale metabolic model of Theobroma cacao: 3 reactions and 1 gene.
The model file names no subsystems; reactions are grouped by the subsystem or pathway that their identifiers have in BiGG, VMH, KEGG or MetaCyc, so a group may be only a fragment of its pathway.

- ATP + NADH => NADPH + ADP + H+ in the cytosol_0. ATP:NADH 2'-phosphotransferase (EC 2.7.1.86), encoded by Thecc1EG040748t1.
- ATP + NADH => NADPH + ADP + H+ in the peroxisome_0. ATP:NADH 2'-phosphotransferase (EC 2.7.1.86), encoded by Thecc1EG040748t1.
- H2O + NADPH <=> NADH + Phosphate in the cytosol_0. RXN-7703 (EC 3.1.3.-), encoded by unknown gene.

Subsystem: NAD/NADH phosphorylation and dephosphorylation